One subsystem of SRR9222150.asm1 (Gibbons-Lab/2021_microbiome_course_data), a genome-scale metabolic model of an organism or community that the file does not name: 16 reactions and 11 genes.
The model file names no subsystems; reactions are grouped by the subsystem or pathway that their identifiers have in BiGG, VMH, KEGG or MetaCyc, so a group may be only a fragment of its pathway.

- Agmatine + H2O → N-Carbamoylputrescine + Ammonium in the cytosol. Agmatine deaminase (EC 3.5.3.12), encoded by k141_251_58.
- N-Carbamoylputrescine + 2 H2O + H+ → Bicarbonate + Ammonium + Putrescine in the cytosol. N-carbamoylputrescine amidohydrolase, encoded by k141_251_57.
- ATP + Bicarbonate + Urea ⇌ ADP + Allophanate + H+ + Phosphate in the cytosol. Urea carboxylase (EC 6.3.4.6), encoded by k141_136_10.
- Allophanate + H2O + 3 H+ → 2 CO2 + 2 Ammonium in the cytosol. Allophanate hydrolase (EC 3.5.1.54), encoded by k141_136_10.
- Allantoin + H2O → Allantoate + H+ in the cytosol. Allantoinase (EC 3.5.2.5), encoded by k141_220_59.
- CO2 + 5,10-Methylenetetrahydrofolate + NADH + Ammonium → Glycine + NAD+ + 5,6,7,8-Tetrahydrofolate in the cytosol. Glycine cleavage system, cytosol (EC 1.4.4.2, 1.8.1.4, 2.1.2.10), encoded by k141_72_44.
- H+ + NADH + 2 Nitric oxide → H2O + Nitrous oxide + NAD+ in the cytosol. NADH:flavorubredoxin oxidoreductase (EC 1.7.1.14), encoded by k141_24_52 and k141_27_7.
- H+ + Nitrous oxide + NADH → H2O + Nitrogen + NAD+ in the cytosol. Nitrous oxide reductase (nadh) (EC 1.7.99.6), encoded by k141_129_75.
- 5 H+ + 3 NADPH + Nitrite → 2 H2O + 3 NADP+ + Ammonium in the cytosol. Nitrite Reductase (NADPH) (EC 1.7.1.4), encoded by k141_27_7.
- 2 H+ [periplasm] + Nitrite [periplasm] + 3 Ubiquinol-8 [cytosol] → 2 H2O [periplasm] + Ammonium [periplasm] + 3 Ubiquinone-8 [cytosol]. Nitrite Reductase (Ubiquinole-8, periplasm), encoded by k141_70_125.
- 2 H+ [periplasm] + 3 Menaquinol 8 [cytosol] + Nitrite [periplasm] → 2 H2O [periplasm] + 3 Menaquinone 8 [cytosol] + Ammonium [periplasm]. Nitrite Reductase (Menaquinole-8, periplasm), encoded by k141_70_125.
- 4 H+ + 3 NADH + Nitrite → H2O + 3 NAD+ + Ammonium hydroxide in the cytosol. Nitrite reductase (NADH), encoded by k141_27_7.
- 4 H+ + 3 NADPH + Nitrite → H2O + 3 NADP+ + Ammonium hydroxide in the cytosol. Nitrite reductase (NADPH) (EC 1.7.1.4), encoded by k141_27_7.
- H2O + 2 H+ + (-)-Ureidoglycolate → CO2 + Glyoxylate + 2 Ammonium in the cytosol. Ureidoglycolate hydrolase (EC 3.5.1.116, 3.5.3.19), no gene assigned.
- L-Glutamate + H2O + NAD+ ⇌ 2-Oxoglutarate + 2 H+ + NADH + Ammonia in the cytosol. Glutamate dehydrogenase (NAD) (EC 1.4.1.2, 1.4.1.3, 1.4.1.4), encoded by k141_231_37.
- 2-Oxoglutarate + 2 Reduced ferredoxin + L-Glutamine + 2 H+ → 2 Oxidized ferredoxin + 2 L-Glutamate in the cytosol. L-glutamate ferredoxin oxidoreductase (EC 1.4.7.1), encoded by k141_72_62.

Subsystem: Nitrogen metabolism